O-Antigen repeat unit biosynthesis - Synechococcus sp. CC9605
KEGG pathway syd00542
Organism: Synechococcus sp. CC9605 (Prokaryotes > Bacteria > Cyanobacteriota > Synechococcus)
Derived from the reference map by orthology, which does not show that the pathway is active here.
Class: Metabolism > Glycan biosynthesis and metabolism

## Genes
* Syncc9605_0254: putative glycosyltransferase [K02851; EC 2.7.8.33, 2.7.8.35]
